Nucleotide Salvage Pathway in Ureibacillus thermosphaericus str Thermo BF
Subsystem of EMBL GEMs Ureibacillus thermosphaericus str Thermo BF, a genome-scale metabolic model of Ureibacillus thermosphaericus str Thermo BF. It holds 79 reactions and 41 genes.
The model file names no subsystems; reactions are grouped by the subsystem or pathway that their identifiers have in BiGG, VMH, KEGG or MetaCyc, so a group may be only a fragment of its pathway.

- AMP + ATP <-> 2 ADP in the cytosol. Adenylate kinase (EC 2.7.4.3), encoded by WP_016839389.1.
- ATP -> CAMP + Diphosphate in the cytosol. Adenylate cyclase (EC 4.6.1.1), no gene assigned.
- CAMP + H2O -> AMP + H+ in the cytosol. 3',5'-cyclic-nucleotide phosphodiesterase (EC 3.1.4.53), encoded by WP_083839542.1.
- ATP + H+ + H2O -> ITP + Ammonium in the cytosol. ATP amine hydrolysis (spontaneous) (EC 3.5.4.18), spontaneous (no gene).
- H2O + ITP -> H+ + IDP + Phosphate in the cytosol. Nucleoside-triphosphatase (ITP) (EC 3.6.1.5), encoded by WP_016837069.1 or WP_016837461.1.
- H2O + ITP -> H+ + IMP + Diphosphate in the cytosol. Nucleoside triphosphate pyrophosphorylase (itp) (EC 3.6.1.8), encoded by WP_016838841.1 or WP_026018976.1.
- ATP + CMP <-> ADP + CDP in the cytosol. Cytidylate kinase (CMP) (EC 2.7.4.25), encoded by WP_016836945.1.
- ATP + CDP <-> ADP + CTP in the cytosol. Nucleoside-diphosphate kinase (ATP:CDP) (EC 2.7.4.6), encoded by WP_016836958.1.
- CTP + H2O -> CDP + H+ + Phosphate in the cytosol. Nucleoside-triphosphatase (CTP) (EC 3.6.1.5), encoded by WP_016837461.1.
- CDP + Reduced thioredoxin -> DCDP + H2O + Oxidized thioredoxin in the cytosol. Ribonucleoside-diphosphate reductase (CDP) (EC 1.17.4.1), encoded by WP_016837195.1 or WP_016837730.1 or (WP_016838983.1 and WP_016838984.1 and WP_016838985.1).
- ATP + DCMP <-> ADP + DCDP in the cytosol. Cytidylate kinase (dCMP) (EC 2.7.4.25), encoded by WP_016836945.1.
- ATP + DCDP <-> ADP + DCTP in the cytosol. Nucleoside-diphosphate kinase (ATP:dCDP) (EC 2.7.4.6), encoded by WP_016836958.1.
- DCTP + H2O -> DCMP + H+ + Diphosphate in the cytosol. Nucleoside triphosphate pyrophosphorylase (dctp) (EC 3.6.1.65), encoded by WP_016838841.1.
- DCMP + H2O -> Deoxycytidine + Phosphate in the cytosol. 5'-nucleotidase (dCMP) (EC 3.1.3.89), encoded by WP_016839284.1.
- Deoxycytidine + H+ + H2O -> Deoxyuridine + Ammonium in the cytosol. Deoxycytidine deaminase (EC 3.5.4.5), encoded by WP_016838561.1.
- ATP + Deoxyuridine -> ADP + DUMP + H+ in the cytosol. Deoxyuridine kinase (ATP:Deoxyuridine) (EC 2.7.1.21), encoded by WP_016837258.1.
- DUMP + H2O -> Deoxyuridine + Phosphate in the cytosol. 5'-nucleotidase (dUMP) (EC 3.1.3.89), encoded by WP_016838158.1 or WP_016839284.1.
- Deoxyuridine + Phosphate <-> 2-Deoxy-D-ribose 1-phosphate + Uracil in the cytosol. Deoxyuridine phosphorylase (EC 2.4.2.4), encoded by WP_016836903.1.
- Deoxyadenosine + Phosphate <-> 2-Deoxy-D-ribose 1-phosphate + Adenine in the cytosol. Purine-nucleoside phosphorylase (Deoxyadenosine) (EC 2.4.2.1), encoded by WP_016839356.1.
- Deoxyguanosine + Phosphate <-> 2-Deoxy-D-ribose 1-phosphate + Guanine in the cytosol. Purine-nucleoside phosphorylase (Deoxyguanosine) (EC 2.4.2.4), encoded by WP_016839356.1.
- Deoxyinosine + Phosphate <-> 2-Deoxy-D-ribose 1-phosphate + Hypoxanthine in the cytosol. Purine-nucleoside phosphorylase (Deoxyinosine) (EC 2.4.2.4), encoded by WP_016839356.1.
- Phosphate + Thymidine <-> 2-Deoxy-D-ribose 1-phosphate + Thymine in the cytosol. Thymidine phosphorylase (EC 2.4.2.4), encoded by WP_016836903.1.
- Hypoxanthine + 5-Phospho-alpha-D-ribose 1-diphosphate -> IMP + Diphosphate in the cytosol. Hypoxanthine phosphoribosyltransferase (Hypoxanthine) (EC 2.4.2.8), encoded by WP_016838833.1.
- Inosine + Phosphate <-> Hypoxanthine + Alpha-D-Ribose 1-phosphate in the cytosol. Purine-nucleoside phosphorylase (Inosine) (EC 2.4.2.15), encoded by WP_016839356.1.
- Adenosine + Phosphate <-> Adenine + Alpha-D-Ribose 1-phosphate in the cytosol. Purine-nucleoside phosphorylase (Adenosine) (EC 2.4.2.1), encoded by WP_016839356.1.
- Adenine + H+ + H2O -> Hypoxanthine + Ammonium in the cytosol. Adenine deaminase (EC 3.5.4.2), encoded by WP_016838758.1.
- Adenine + 5-Phospho-alpha-D-ribose 1-diphosphate -> AMP + Diphosphate in the cytosol. Adenine phosphoribosyltransferase (EC 2.4.2.8), encoded by WP_016838387.1.
- Guanosine + Phosphate <-> Guanine + Alpha-D-Ribose 1-phosphate in the cytosol. Purine-nucleoside phosphorylase (Guanosine) (EC 2.4.2.15), encoded by WP_016839356.1.
- Guanine + 5-Phospho-alpha-D-ribose 1-diphosphate -> GMP + Diphosphate in the cytosol. Guanine phosphoribosyltransferase (EC 2.4.2.8), encoded by WP_016838387.1 or WP_016838833.1.
- ATP + GMP <-> ADP + GDP in the cytosol. Guanylate kinase (GMP:ATP) (EC 2.7.4.8), encoded by WP_016837471.1.
- GMP + H2O -> Guanosine + Phosphate in the cytosol. 5'-nucleotidase (GMP) (EC 3.1.3.5), encoded by WP_016839284.1.
- Phosphate + Xanthosine <-> Alpha-D-Ribose 1-phosphate + Xanthine in the cytosol. Purine-nucleoside phosphorylase (Xanthosine) (EC 2.4.2.1), encoded by WP_016839356.1.
- Phosphate + Uridine <-> Alpha-D-Ribose 1-phosphate + Uracil in the cytosol. Pyrimidine-nucleoside phosphorylase (uracil) (EC 2.4.2.3), encoded by WP_016836903.1.
- 5-Phospho-alpha-D-ribose 1-diphosphate + Uracil -> Diphosphate + UMP in the cytosol. Uracil phosphoribosyltransferase (EC 2.4.2.9), encoded by WP_016837243.1 or WP_016837486.1.
- H2O + UMP -> Phosphate + Uridine in the cytosol. 5'-nucleotidase (UMP) (EC 3.1.3.5), encoded by WP_016838158.1 or WP_016839284.1.
- ATP + UMP <-> ADP + UDP in the cytosol. UMP kinase (EC 2.7.4.4), encoded by WP_016836788.1 or WP_016836945.1.
- 5-Phospho-alpha-D-ribose 1-diphosphate + Xanthine -> Diphosphate + Xanthosine 5'-phosphate in the cytosol. Xanthine phosphoribosyltransferase (EC 2.4.2.8), encoded by WP_016837602.1 or WP_016838852.1.
- H2O + Xanthosine 5'-phosphate -> Phosphate + Xanthosine in the cytosol. 5'-nucleotidase (XMP) (EC 3.1.3.5), encoded by WP_016839284.1.
- DUMP + 5,10-Methylenetetrahydrofolate -> 7,8-Dihydrofolate + DTMP in the cytosol. Thymidylate synthase (EC 2.1.1.45), encoded by WP_016839112.1.
- ATP + DTMP <-> ADP + DTDP in the cytosol. DTMP kinase (EC 2.7.4.9), encoded by WP_016838878.1.
- ATP + DTDP <-> ADP + DTTP in the cytosol. Nucleoside-diphosphate kinase (ATP:dTDP) (EC 2.7.4.6), encoded by WP_016836958.1.
- DTTP + H2O -> DTMP + H+ + Diphosphate in the cytosol. Nucleoside triphosphate pyrophosphorylase (dttp) (EC 3.6.1.19), encoded by WP_016838841.1.
- DTMP + H2O -> Phosphate + Thymidine in the cytosol. 5'-nucleotidase (dTMP) (EC 3.1.3.89), encoded by WP_016838158.1 or WP_016839284.1.
- ATP + Thymidine -> ADP + DTMP + H+ in the cytosol. Thymidine kinase (ATP:thymidine) (EC 2.7.1.21), encoded by WP_016837258.1.
- ATP + DUMP <-> ADP + DUDP in the cytosol. Uridylate kinase (dUMP) (EC 2.7.4.9), encoded by WP_016836788.1 or WP_016836945.1 or WP_016838878.1.
- ATP + DUDP <-> ADP + DUTP in the cytosol. Nucleoside-diphosphate kinase (ATP:dUDP) (EC 2.7.4.6), encoded by WP_016836958.1.
- CTP + H2O -> CMP + H+ + Diphosphate in the cytosol. Nucleoside triphosphate pyrophosphorylase (ctp) (EC 3.6.1.8), encoded by WP_016838841.1.
- CTP + Reduced thioredoxin -> DCTP + H2O + Oxidized thioredoxin in the cytosol. Ribonucleoside triphosphate reductase  CTP (EC 1.17.4.2), encoded by WP_016838172.1 or WP_016838653.1.
- 2 GTP -> 2 Diphosphate + Cyclic diguanosine monophosphate in the cytosol. Diguanylate cyclase, encoded by WP_016837097.1 or WP_016837365.1 or WP_016837379.1 or WP_016837676.1 or WP_016837921.1 or WP_016838899.1 or WP_016839364.1.
- GTP + H+ + H2O -> Ammonium + XTP in the cytosol. GTP amine hydrolysis (spontaneous), spontaneous (no gene).
- H2O + XTP -> H+ + Diphosphate + Xanthosine 5'-phosphate in the cytosol. Nucleoside triphosphate pyrophosphorylase (xtp) (EC 3.6.1.66), encoded by WP_026018976.1.
- H2O + 5-Phosphoguanylyl(3->5)guanosine -> 2 GMP + H+ in the cytosol. Linear diguanylate phosphodiesterase, no gene assigned.
- ATP + GDP <-> ADP + GTP in the cytosol. Nucleoside-diphosphate kinase (ATP:GDP) (EC 2.7.4.6), encoded by WP_016836958.1.
- ATP + UDP <-> ADP + UTP in the cytosol. Nucleoside-diphosphate kinase (ATP:UDP) (EC 2.7.4.6), encoded by WP_016836958.1.
- H2O + UTP -> H+ + Diphosphate + UMP in the cytosol. Nucleoside triphosphate pyrophosphorylase (utp) (EC 3.6.1.8), encoded by WP_016838841.1.
- Reduced thioredoxin + UTP -> DUTP + H2O + Oxidized thioredoxin in the cytosol. Ribonucleoside triphosphate reductase  UTP (EC 1.17.4.2), encoded by WP_016838172.1 or WP_016838653.1.
- ATP + H+ + Nicotinate D-ribonucleotide <-> Deamino-NAD+ + Diphosphate in the cytosol. Nicotinate-nucleotide adenylyltransferase (EC 2.7.7.18), encoded by WP_016838593.1.
- CMP + H2O -> Cytidine + Phosphate in the cytosol. 5'-nucleotidase (CMP) (EC 3.1.3.91), encoded by WP_016839284.1.
- Cytidine + H+ + H2O -> Ammonium + Uridine in the cytosol. Cytidine deaminase (EC 3.5.4.5), encoded by WP_016838561.1.
- AMP + H2O -> Adenosine + Phosphate in the cytosol. 5'-nucleotidase (AMP) (EC 3.1.3.5), encoded by WP_016839284.1.
- GTP + H2O -> GDP + H+ + Phosphate in the cytosol. Nucleoside-triphosphatase (GTP) (EC 3.6.5.6), encoded by WP_016837461.1.
- GTP + H2O -> GMP + H+ + Diphosphate in the cytosol. Nucleoside triphosphate pyrophosphorylase (gtp) (EC 3.6.1.8), encoded by WP_016838841.1.
- ATP + H2O -> AMP + H+ + Diphosphate in the cytosol. Nucleoside triphosphate pyrophosphorylase (atp) (EC 3.6.1.8), encoded by WP_016838841.1.
- ADP + Reduced thioredoxin -> DADP + H2O + Oxidized thioredoxin in the cytosol. Ribonucleoside-diphosphate reductase (ADP) (EC 1.17.4.1), encoded by WP_016837195.1 or WP_016837730.1 or (WP_016838983.1 and WP_016838984.1 and WP_016838985.1).
- ATP + DAMP <-> ADP + DADP in the cytosol. Deoxyadenylate kinase (EC 2.7.4.3), encoded by WP_016836982.1 or WP_016839389.1.
- ATP + DADP <-> ADP + DATP in the cytosol. Nucleoside-diphosphate kinase (ATP:dADP) (EC 2.7.4.6), encoded by WP_016836958.1.
- DATP + H+ + H2O -> DITP + Ammonium in the cytosol. DATP amine hydrolysis (spontaneous), spontaneous (no gene).
- DITP + H2O -> DIMP + H+ + Diphosphate in the cytosol. Nucleoside triphosphate pyrophosphorylase (ditp) (EC 3.6.1.66), encoded by WP_016838841.1 or WP_026018976.1.
- DIMP + H2O -> Deoxyinosine + Phosphate in the cytosol. 5'-nucleotidase (dIMP), no gene assigned.
- DATP + H2O -> DAMP + H+ + Diphosphate in the cytosol. Nucleoside triphosphate pyrophosphorylase (datp) (EC 3.6.1.19), encoded by WP_016838841.1.
- DAMP + H2O -> Deoxyadenosine + Phosphate in the cytosol. 5'-nucleotidase (dAMP) (EC 3.1.3.89), encoded by WP_016839284.1.
- GDP + Reduced thioredoxin -> DGDP + H2O + Oxidized thioredoxin in the cytosol. Ribonucleoside-diphosphate reductase (GDP) (EC 1.17.4.1), encoded by WP_016837195.1 or WP_016837730.1 or (WP_016838983.1 and WP_016838984.1 and WP_016838985.1).
- ATP + DGMP <-> ADP + DGDP in the cytosol. Deoxyguanylate kinase (dGMP:ATP) (EC 2.7.4.8), encoded by WP_016837471.1.
- ATP + DGDP <-> ADP + DGTP in the cytosol. Nucleoside-diphosphate kinase (ATP:dGDP) (EC 2.7.4.6), encoded by WP_016836958.1.
- DGTP + H2O -> DGMP + H+ + Diphosphate in the cytosol. Nucleoside triphosphate pyrophosphorylase (dgtp) (EC 3.6.1.19), encoded by WP_016838841.1.
- DGMP + H2O -> Deoxyguanosine + Phosphate in the cytosol. 5'-nucleotidase (dGMP) (EC 3.1.3.89), encoded by WP_016839284.1.
- Reduced thioredoxin + UDP -> DUDP + H2O + Oxidized thioredoxin in the cytosol. Ribonucleoside-diphosphate reductase (UDP) (EC 1.17.4.1), encoded by WP_016837195.1 or WP_016837730.1 or (WP_016838983.1 and WP_016838984.1 and WP_016838985.1).
- ATP + Reduced thioredoxin -> DATP + H2O + Oxidized thioredoxin in the cytosol. Ribonucleoside triphosphate reductase  ATP (EC 1.17.4.2), encoded by WP_016838172.1 or WP_016838653.1.
- GTP + Reduced thioredoxin -> DGTP + H2O + Oxidized thioredoxin in the cytosol. Ribonucleoside triphosphate reductase  GTP (EC 1.17.4.2), encoded by WP_016838172.1 or WP_016838653.1.